821.4637 (emmamglass/ProbioticsAndWomensHealth), a genome-scale metabolic model of Phocaeicola vulgatus: subsystems with one or two reactions
The model file names no subsystems; reactions are grouped by the subsystem or pathway that their identifiers have in BiGG, VMH, KEGG or MetaCyc, so a group may be only a fragment of its pathway.
Gene identifiers with a prefix, such as bvu:BVU_2209, appear to be sequence matches in KEGG and can belong to other species.

- Plicamycin -> 2 H+ + 4'-keto-mithramycin in the cytosol. R09354, encoded by ag:CAK50787.
Subsystem: Biosynthesis of type II polyketide products

- GM2 + H2O <-> N-Acetyl-beta-D-galactosamine + GM3 in the cytosol. N-Acetyl-D-galactosaminyl-(N-acetylneuraminyl)-D-galactosyl-D- glucosylceramide N-acetylhexosaminohydrolase (EC 3.2.1.52), encoded by bvu:BVU_2209 or ark:D6B99_12610 or bvu:BVU_0085 or sor:SOR_1642 or bdo:EL88_10885 or bvu:BVU_4138 or fgg:FSB75_00750 or bvu:BVU_1196 or bdo:EL88_22060 or bcel:BcellWH2_03673 or gdj:Gdia_1396 or bvu:BVU_4136 or bvu:BVU_0392 or bvu:BVU_3245.
Subsystem: Glycosphingolipid biosynthesis - ganglio series

- 5-Methylthioadenosine + H2O + H+ <-> 5'-Deoxy-5'-methylthioinosine + NH3 in the cytosol. S-Methyl-5'-Thioadenosine Amidohydrolase (EC 3.5.4.31), encoded by pei:H9L10_13205.
Subsystem: S-methyl-5'-thioadenosine degradation III

- Chloral hydrate + NADH + H+ <-> Trichloroethanol + H2O + NAD in the cytosol. Trichloroethanol:NAD+ oxidoreductase (EC 1.1.1.1), encoded by bfr:BF1290 or bvu:BVU_0760.
Subsystem: Metabolism of xenobiotics by cytochrome P450

- (2-Naphthyl)methanol + NAD <-> 2-Naphthaldehyde + NADH + H+ in the cytosol. Alcohol:Nad+ Oxidoreductase (EC 1.1.1.1), encoded by bfr:BF1290 or bvu:BVU_0760.
- 1-Naphthalenemethanol + NAD <-> 1-Naphthaldehyde + NADH + H+ in the cytosol. 1-Hydroxymethylnaphthalene:Nad+ Oxidoreductase (EC 1.1.1.1), encoded by bfr:BF1290 or bvu:BVU_0760.
Subsystem: Naphthalene degradation

- O-Acetyl-L-serine + Selenide <-> Selenocysteine + Acetate in the cytosol. O3-Acetyl-L-serine acetate-lyase (adding hydrogen sulfide) (EC 2.5.1.47), encoded by pfla:Pflav_073950 or deu:DBW_0252 or bvu:BVU_0402.
Subsystem: superpathway of seleno-compound metabolism

- ribose-5-phosphate + Aminofructose 6-phosphate <-> Iminoerythrose 4-phosphate + Sedoheptulose7-phosphate in the cytosol. 1-deoxy-1-imino-D-erythrose 4-phosphate synthase (EC 2.2.1.1), encoded by bvu:BVU_0359 or bvu:BVU_2318 or bvu:BVU_0358.
- Isobutyryl-CoA + N-desmethyl-4,5-desepoxy-maytansinol <-> N-demethyl--4,5-desepoxy-ansamitocin P-3 + CoA in the cytosol. R09854, encoded by apre:CNX65_16235.
Subsystem: Biosynthesis of ansamycins

- D-fructose-6-phosphate + Glyceraldehyde3-phosphate <-> D-Erythrose4-phosphate + D-Xylulose5-phosphate in the cytosol. Transketolase, Putative (EC 2.2.1.1), encoded by bvu:BVU_0359 or bvu:BVU_2318 or bvu:BVU_0358.
- Glycerone-phosphate + D-Erythrose4-phosphate <-> Sedoheptulose 1,7-bisphosphate in the cytosol. Sedoheptulose 1,7-Bisphosphate D-Glyceraldehyde-3-Phosphate-Lyase (EC 4.1.2.-, 4.1.2.13), encoded by bvu:BVU_1894 or bvu:BVU_1671.
Subsystem: Carbon fixation in photosynthetic organisms

- 5-Fluoromuconolactone + H2O <-> F- + 2 H+ + Maleylacetate in the cytosol. 5-fluoromuconolactone lactonohydrolase (EC 3.1.1.45), encoded by lgl:AO203_08880 or thc:TCCBUS3UF1_17280 or nod:FOH10_14140.
- 4-Fluoromuconolactone + H2O <-> 2 H+ + F- + Maleylacetate in the cytosol. 4-fluoromuconolactone lactonohydrolase (EC 3.1.1.45), encoded by lgl:AO203_08880 or thc:TCCBUS3UF1_17280 or nod:FOH10_14140.
Subsystem: Fluorobenzoate degradation

- 3-Ketolactose + H2O <-> beta-D-Glucose + 3-Keto-beta-D-galactose in the cytosol. 3-Ketolactose Hydrolase (EC 3.2.1.23), encoded by bvu:BVU_0301 or dys:G7050_11075 or ttf:THTE_2820 or pep:AQ505_22950 or alus:STSP2_02709 or bvu:BVU_1151 or bvu:BVU_0536 or est:DN752_14270 or bvu:BVU_0997 or bvu:BVU_2910 or pbk:Back11_57910 or bvu:BVU_0393 or alus:STSP2_02529 or bvu:BVU_3844 or psn:Pedsa_3402 or bvu:BVU_1365 or bdh:GV66_09275 or bvu:BVU_0391 or bvu:BVU_0607 or alus:STSP2_02551 or bvu:BVU_4134 or lrs:PX52LOC_03356 or bvu:BVU_2694 or bcel:BcellWH2_02368 or bcel:BcellWH2_04483 or vbh:CMV30_05015.
Subsystem: lactose degradation II

- H2O + (R)-Prunasin <-> Mandelonitrile + ALPHA-D-GLUCOSE in the cytosol. (R)-Prunasin beta-D-glucohydrolase (EC 3.2.1.118), encoded by salh:HMF8227_00894 or bdo:EL88_23725 or bvu:BVU_1162.
- (R)-Prunasin + ALPHA-D-GLUCOSE <-> (R)-Amygdalin + H2O in the cytosol. amygdalin beta-glucosidase (EC 3.2.1.117), encoded by salh:HMF8227_00894 or bdo:EL88_23725 or bvu:BVU_1162.
Subsystem: Cyanoamino acid metabolism

- beta-D-Glucosyl-2-coumarinate + H2O <-> 2-Coumarinate + beta-D-Glucose in the cytosol. Beta-D-Glucosyl-2-Coumarinate Glucohydrolase (EC 3.2.1.21), encoded by salh:HMF8227_00894 or bdo:EL88_23725 or bvu:BVU_1162.
- 5-Hydroxyferuloyl-CoA + S-Adenosyl-L-methionine <-> Sinapoyl-CoA + S-Adenosyl-homocysteine + H+ in the cytosol. S-Adenosyl-L-Methionine:Caffeoyl-Coa 3-O-Methyltransferase (EC 2.1.1.104), encoded by bvu:BVU_0875.
Subsystem: Phenylpropanoid biosynthesis

- D-Ribulose5-phosphate <-> D-Arabinose5-phosphate in the cytosol. D-Arabinose-5-Phosphate Aldose-Ketose-Isomerase (EC 5.3.1.13), encoded by bvu:BVU_1271.
Subsystem: superpathway of (Kdo)2-lipid A biosynthesis

- 15(S)-HPETE + 2 GSH -> Oxidized glutathione + 15(S)-HETE + H2O in the cytosol. Glutathione: 15-HPETE oxidoreductase (EC 1.11.1.9), encoded by ttz:FHG85_06940 or bvu:BVU_3460 or salh:HMF8227_01363 or naq:D0T90_07775 or tsv:DSM104635_02338.
- 5(S)-HPETE + 2 GSH -> 5-HETE + H2O + Oxidized glutathione in the cytosol. Glutathione: 5-HPETE oxidoreductase (EC 1.11.1.9), encoded by ttz:FHG85_06940 or bvu:BVU_3460 or salh:HMF8227_01363 or naq:D0T90_07775 or tsv:DSM104635_02338.
Subsystem: Arachidonic acid metabolism

- UDP-N-acetylglucosamine + Undecaprenylphosphate <-> Undecaprenyl diphospho N-acetyl-glucosamine + UMP in the cytosol. Udp-N-Acetyl-D-Glucosamine:Undecaprenyl-Phosphate N-Acetyl-D-Glucosamine Phosphotransferase (EC 2.7.8.33), encoded by bun:Bun01g_12450 or gur:Gura_3046 or ffa:FFWV33_16615 or dti:Desti_2538.
Subsystem: enterobacterial common antigen biosynthesis

- 3-Oxostearoyl-CoA + NADPH + H+ <-> 3-Hydroxystearoyl-CoA + NADP in the cytosol. rxn07573 (EC 1.1.1.-), encoded by ffo:FFONT_1065 or bvu:BVU_0384 or bvu:BVU_1011 or dwd:DSCW_59060.
Subsystem: Biosynthesis of unsaturated fatty acids

- Perillyl alcohol + NAD <-> Perillaldehyde + NADH + H+ in the cytosol. Perillyl-alcohol:NAD+ oxidoreductase (EC 1.1.1.144), encoded by ag:AAC25032.
Subsystem: Limonene and pinene degradation

- Dolichyl phosphate + H+ + GDP-mannose <-> Dolichyl phosphate D-mannose + GDP in the cytosol. GDPmannose:dolichyl-phosphate O-beta-D-mannosyltransferase (EC 2.4.1.83), encoded by fnu:FN1094 or tko:TK1909 or cyj:Cyan7822_4440 or alq:C7Y71_004035 or bvu:BVU_2259 or art:Arth_2187.
Subsystem: N-Glycan biosynthesis

- NADPH + FMN + H+ <-> FMNH2 + NADP in the cytosol. FMN reductase (EC 1.5.1.-, 1.5.1.29, 1.5.1.38), encoded by fpla:A4U99_00840 or bvu:BVU_0002 or mpi:Mpet_2012.
- NAD + FMNH2 <-> NADH + FMN + H+ in the cytosol. FMNH2:NAD+ oxidoreductase (EC 1.5.1.-, 1.5.1.29, 1.5.1.39), encoded by mpi:Mpet_2012 or psil:PMA3_18105.
Subsystem: Butirosin and neomycin biosynthesis

- Molybdopterin + ATP <-> 5'-O-{[({[(5aR,8R,9aR)-2-amino-4-oxo-6-sulfanyl-7-sulfido-3,5,5a,8,9a,10-hexahydro-4H-pyrano[3,2-g]pteridin-8-yl]methoxy}phosphinato)oxy]phosphinato}adenosine + PPi in the cytosol. ATP:molybdopterin adenylyltransferase (EC 2.7.7.75), encoded by rpne:NCTC8284_03738.
- Molybdate + 5'-O-{[({[(5aR,8R,9aR)-2-amino-4-oxo-6-sulfanyl-7-sulfido-3,5,5a,8,9a,10-hexahydro-4H-pyrano[3,2-g]pteridin-8-yl]methoxy}phosphinato)oxy]phosphinato}adenosine + H+ <-> Mo-molybdopterin + H2O + AMP in the cytosol. Adenylyl-Molybdopterin:Molybdate Molybdate Transferase (Amp-Forming) (EC 2.10.1.1), encoded by iva:Isova_2221 or aai:AARI_04680.
Subsystem: molybdenum cofactor biosynthesis

- Apoprotein + Octanoyl-ACP <-> Protein N6-(octanoyl)lysine + H+ + ACP in the cytosol. octanoyl-[acp]:protein N6-octanoyltransferase (EC 2.3.1.181), encoded by pgi:PG_1343 or bvu:BVU_3026.
Subsystem: Lipoic acid metabolism

- Cephalosporin C + H2O <-> Deacetylcephalosporin C + Acetate + H+ in the cytosol. Cephalosporin-C acetylhdrolase (EC 3.1.1.41), encoded by ams:AMIS_29890 or marf:CJ739_1188.
Subsystem: Penicillin and cephalosporin biosynthesis

- Luteolin 7-O-[beta-D-glucuronosyl-(1->2)-beta-D-glucuronide]-4'-O-beta-D- glucuronide + H2O <-> Luteolin 7-O-beta-D-diglucuronide + beta-D-Glucuronic acid in the cytosol. beta-D-glucuronoside glucuronosohydrolase (EC 3.2.1.31), encoded by rup:DTQ70_20825.
Subsystem: Flavone and flavonol biosynthesis

- L-Galactose + NAD <-> L-Galactono-1,4-lactone + NADH + H+ in the cytosol. L-Galactose:Nad+ 1-Oxidoreductase (EC 1.1.1.122, 1.1.1.316), encoded by ppsc:EHS13_10495 or palb:EJC50_05875.
Subsystem: Ascorbate and aldarate metabolism

- Acrylamide + H2O -> Acrylate + NH3 in the cytosol. Acrylamidase (EC 3.5.1.4), encoded by lagg:B0E33_10030 or vei:Veis_0353.
- 3-Vinylcatechol + O2 -> 2-Hydroxy-6-oxoocta-2,4,7-trienoate + H+ in the cytosol. rxn03704 (EC 1.13.11.2), encoded by sdj:NCTC13534_00262.
Subsystem: Styrene degradation

- Indole-3-acetamide + H2O -> Indoleacetate + NH3 in the cytosol. Indole Acetamide Hydrolase (EC 3.5.1.4), encoded by lagg:B0E33_10030 or vei:Veis_0353.
Subsystem: Tryptophan metabolism

- N-Cyclohexylformamide + H+ <-> Cyclohexyl isocyanide + H2O in the cytosol. N-cyclohexylformamide hydro-lyase (EC 4.2.1.103), encoded by strs:SSAL8618_00965 or pste:PSTEL_11775.
Subsystem: Caprolactam degradation

- DPG + H2O <-> Phosphate + 2-Phospho-D-glycerate in the cytosol. Mipp1 (EC 3.1.3.80), encoded by fmo:C4N19_07540.
Subsystem: Rapoport-Luebering glycolytic shunt

- L-Lysine <-> L-beta-Lysine in the cytosol. L-Lysine 2,3-aminomutase (EC 5.4.3.2), encoded by bvu:BVU_2729.
Subsystem: Lysine degradation

- Plasmenylethanolamine + H2O <-> 2-Acyl-1-(1-alkenyl)-sn-glycero-3-phosphate + H+ + Aminoethanol in the cytosol. R07385 (EC 3.1.4.4), encoded by pfg:AB870_00235.
Subsystem: Ether lipid metabolism

- ATP + CoA + Propionate -> PPi + AMP + H+ + Propionyl-CoA in the cytosol. Propionate--Coa Ligase (EC 6.2.1.1, 6.2.1.17), encoded by bvu:BVU_0574 or rch:RUM_09930.
Subsystem: beta-alanine biosynthesis II

- H+ + H2CO3 <-> H2O + CO2 in the cytosol. Carbonic acid hydro-lyase (EC 4.2.1.1), encoded by alg:AQULUS_11450 or bvu:BVU_0341.
Subsystem: cyanate degradation

- NH3 + Toxopyrimidine -> (4-amino-2-methylpyrimidin-5-yl)methanaminium + H2O + H+ in the cytosol. 4-amino-5-aminomethyl-2-methylpyrimidine aminohydrolase (EC 3.5.99.2), encoded by bth:BT_3146.
Subsystem: base-degraded thiamine salvage

- NAD + CoA + Pyruvate <-> NADH + CO2 + Acetyl-CoA in the cytosol. Pyruvate Dehydrogenase (EC 1.2.1.-, 1.2.1.M10, 1.2.4.1), encoded by bvu:BVU_1109.
Subsystem: pyruvate fermentation to acetate and lactate I

- NAD + CoA + 2-Oxoglutarate <-> NADH + CO2 + Succinyl-CoA in the cytosol. 2-Oxoglutarate dehydrogenase complex (EC 1.2.1.M9, 1.2.4.2, 1.8.1.4), encoded by bvu:BVU_1109.
Subsystem: superpathway of cytosolic glycolysis (plants), pyruvate dehydrogenase and TCA cycle

- CMP-KDO + kdo2-lipid iva <-> Kdo3-lipid IVA + CMP + H+ in the cytosol. Cmp-3-Deoxy-D-Manno-Oct-2-Ulosonate:(Kdo)2-Lipid Iva 3-Deoxy-D-Manno-Oct-2-Ulosonate Transferase [(2->8) Glycosidic Bond-Forming] (EC 2.4.99.14), encoded by bvu:BVU_1476.
Subsystem: Kdo transfer to lipid IVA III (Chlamydia)

- H2O + 2 H+ + Citrulline <-> CO2 + NH3 + Ornithine in the cytosol. L-Citrulline N5-carbamoyldihydrolase (EC 3.5.1.20), no gene assigned.
Subsystem: L-proline biosynthesis II (from arginine)

- H2O + 4-Hydroxyphenylacetate <-> Quinol + Acetate in the cytosol. aryl-ester hydrolase (EC 3.1.1.-, 3.1.1.2), no gene assigned.
Subsystem: Bisphenol degradation

- Undecaprenyl diphospho N-acetyl-glucosamine + UDP-N-acetyl-D-mannosamine <-> N-Acetyl-beta-D-mannosaminyl-1,4-N-acetyl-D- glucosaminyldiphosphoundecaprenol + UDP in the cytosol. Udp-N-Acetyl-D-Mannosamine:N-Acetyl-Beta-D-Glucosaminyldiphosphoundecaprenol Beta-1,4-N-Acetylmannosaminyltransferase (EC 2.4.1.187), no gene assigned.
Subsystem: poly(ribitol phosphate) wall teichoic acid biosynthesis I (B. subtilis)

- Geranyldiphosphate -> (-)-beta-Phellandrene + PPi + H+ in the cytosol. (-)-Beta-Phellandrene Synthase (EC 4.2.3.52), no gene assigned.
Subsystem: oleoresin monoterpene volatiles biosynthesis

- Nitrite [extracellular] + Nitrate [extracellular] <-> Nitrate [cytosol] + Nitrite [cytosol]. Trans-Rxn0-239.Cp, no gene assigned.
Subsystem: nitrate reduction I (denitrification)

- 3 H2O + H+ + Isobutyryl-CoA + 2 Malonyl-acyl-carrierprotein- <-> (E)-8-methyl-6-nonenoate + 4 O2 + CoA + 2 ACP in the cytosol. RXN-8926, no gene assigned.
- 9 NADPH + 8 H+ + Isobutyryl-CoA + 2 Malonyl-acyl-carrierprotein- <-> 5 H2O + 9 NADP + CoA + 2 ACP + (E)-8-methyl-6-nonenoate in the cytosol. rxn41088_c, no gene assigned.
Subsystem: capsaicin biosynthesis

- 2 NO <-> O2 + N2 in the cytosol. R09996, no gene assigned.
Subsystem: nitrite-dependent anaerobic methane oxidation

- Pyruvate + L-Aspartate4-semialdehyde -> 2 H2O + H+ + Dihydrodipicolinate in the cytosol. Dihydrodipicolinic Acid Synthase (EC 4.2.1.52), no gene assigned.
Subsystem: L-lysine biosynthesis I

- Isopentenyldiphosphate + Farnesyldiphosphate -> trans,trans,cis-Geranylgeranyl diphosphate + PPi + H+ in the cytosol. Farnesyl Diphosphate:Isopentenyl Diphosphate Farnesyl Cistransferase (EC 2.5.1.-), no gene assigned.
Subsystem: rubber biosynthesis

- 4 H+ + Nitrite + 3 NADH-P-OR-NOP <-> 2 H2O + NH3 + 3 NAD(P)+ in the cytosol. Nitrite reductase (NAD(P)H) (EC 1.7.1.4), no gene assigned.
Subsystem: nitrate reduction V (assimilatory)

- H2O + H+ + p-Aminophenol <-> NH3 + Quinol in the cytosol. benzene-1,4-diol synthase (EC 3.5.4.-), no gene assigned.
Subsystem: 4-aminophenol degradation

- 3 H+ + H2S + L-Aspartate4-semialdehyde + 2 Reduced-ferredoxins <-> H2O + Homocysteine + 2 Oxidized-ferredoxins in the cytosol. rxn41427_c (EC 2.8.1.m), no gene assigned.
Subsystem: L-methionine biosynthesis IV (archaea)

- 2 Fe2+ [extracellular] <-> 2 Fe2+ [cytosol]. RXN-9458.ce, no gene assigned.
Subsystem: iron reduction and absorption